# Arabinogalactan biosynthesis - Mycobacterium - Mycobacterium tuberculosis UT205
KEGG pathway mtd00572
Organism: Mycobacterium tuberculosis UT205 (Prokaryotes > Bacteria > Actinomycetota > Mycobacterium)
Projected from a reference pathway through KEGG orthologs, so not all of it need apply to this organism.
Class: Metabolism > Glycan biosynthesis and metabolism

Just like lipoarabinomannan (map00571), arabinogalactan (AG) is a major heteropolysaccharide found on the mycobacterium cell wall. AG consists of a linear galactan chain of galactofuranosyl (Galf) residues covalently connected to peptidoglycan (PG), with branches of three similar arabinan chains comprising arabinofuranosyl (Araf) residues. The non-reducing ends of arabinans are often covalently attached to the long fatty acids of mycolic acids. Thus, the covalently linked network of PG and mycolylated AG, termed the mycolyl-arabinogalactan-peptidoglycan (mAGP) complex, forms an exceptionally robust cell wall and provides a permeability barrier to antibiotics.

## Galactofuranan biosynthesis, decaprenyl phosphate + UDP-GlcNAc (+ dTDP-Rha/UDP-Galf) => GL-5 (module M00888, complete in this genome)
1. Decaprenol phosphate + UDP-N-acetyl-D-glucosamine => GlcNAc-pyrophosphoryldecaprenol. UDP-N-acetyl-D-glucosamine + Decaprenol phosphate <=> UMP + GlcNAc-pyrophosphoryldecaprenol (R12075, EC 2.7.8.35). Catalysed by UDP-GlcNAc:undecaprenyl-phosphate/decaprenyl-phosphate GlcNAc-1-phosphate transferase: rfe (UDA_1302).
2. GlcNAc-pyrophosphoryldecaprenol + dTDP-L-rhamnose => Rhamnosyl-N-acetyl-glucosaminyl-decaprenyl diphosphate. dTDP-L-rhamnose + GlcNAc-pyrophosphoryldecaprenol <=> dTDP + Rhamnosyl-N-acetyl-glucosaminyl-decaprenyl diphosphate (R12077, EC 2.4.1.289). Catalysed by N-acetylglucosaminyl-diphospho-decaprenol L-rhamnosyltransferase: wbbL1 (UDA_3265c).
3. Rhamnosyl-N-acetyl-glucosaminyl-decaprenyl diphosphate + UDP-alpha-D-galactofuranose => Glycolipid 3. UDP-alpha-D-galactofuranose + Rhamnosyl-N-acetyl-glucosaminyl-decaprenyl diphosphate <=> UDP + Glycolipid 3 (R12078, EC 2.4.1.287). Catalysed by rhamnopyranosyl-N-acetylglucosaminyl-diphospho-decaprenol beta-1,3/1,4-galactofuranosyltransferase: UDA_3782.
4. Glycolipid 3 => Glycolipid 4. UDP-alpha-D-galactofuranose + Glycolipid 3 <=> UDP + Glycolipid 4 (R12079, EC 2.4.1.287). Catalysed by rhamnopyranosyl-N-acetylglucosaminyl-diphospho-decaprenol beta-1,3/1,4-galactofuranosyltransferase: UDA_3782.
5. Glycolipid 4 => Glycolipid 5. UDP-alpha-D-galactofuranose + Glycolipid 4 <=> UDP + Glycolipid 5 (R12080, EC 2.4.1.288). Catalysed by galactofuranosylgalactofuranosylrhamnosyl-N-acetylglucosaminyl-diphospho-decaprenol beta-1,5/1,6-galactofuranosyltransferase: glfT (UDA_3808c).

## Further reactions
* AGP + Trehalose monomycolate => mAGP. Trehalose monomycolate + AGP <=> alpha,alpha-Trehalose + mAGP (R13278, EC 2.3.1.-). Catalysed by diacylglycerol O-acyltransferase / trehalose O-mycolyltransferase / mycolyltransferase Ag85: fbpC (UDA_0129c), fbpA (UDA_3804c), fbpB (UDA_1886c).

## Other genes on the map
* UDA_3792: unnamed protein product [K13686; EC 2.4.2.46]
* UDA_3805c: unnamed protein product [K13687; EC 2.4.2.-]
* UDA_2673: unnamed protein product [K16647; EC 2.4.2.47]
* embA (UDA_3794): embA [K11385; EC 2.4.2.-]
* embB (UDA_3795): embB [K11386; EC 2.4.2.-]
* UDA_0236c: unnamed protein product [K16648; EC 2.4.2.-]
* UDA_3779: unnamed protein product [K22902]

## Compounds on the reference map, across all species
Arabinogalactan; Decaprenol phosphate; dTDP-L-rhamnose; Crosslinked peptidoglycan; AGP; Mycobacterial trehalose monomycolate; Trehalose monomycolate; mAGP; UDP-N-acetyl-D-glucosamine; GlcNAc-pyrophosphoryldecaprenol; Rhamnosyl-N-acetyl-glucosaminyl-decaprenyl diphosphate; Glycolipid 3; Glycolipid 4; Glycolipid 5; C50-P-P-GlcNAc-Rha-linked galactan polymer; (Araf)1 (Galf)12 (GlcNAc)1 (LRha)1 (PP-C50)1; UDP-alpha-D-galactofuranose

## Modules complete in this genome
* Galactofuranan biosynthesis, decaprenyl phosphate + UDP-GlcNAc (+ dTDP-Rha/UDP-Galf) => GL-5 (M00888)

## Related pathways
* Mycolic acid biosynthesis; Amino sugar and nucleotide sugar metabolism; Polyketide sugar unit biosynthesis; Peptidoglycan biosynthesis
